Cardiolipin Biosynthesis CL(8:0/14:0/14:0/a-21:0) (SMP0230148)

Organism: Homo sapiens
Category: Metabolite Pathway / Metabolic

Description
Cardiolipin (CL) is an important component of the inner mitochondrial membrane where it constitutes about 20% of the total lipid composition. It is essential for the optimal function of numerous enzymes that are involved in mitochondrial energy metabolism (Wikipedia). Cardiolipin biosynthesis occurs mainly in the mitochondria, but there also exists an alternative synthesis route for CDP-diacylglycerol that takes place in the endoplasmic reticulum. This second route may supplement this pathway. All membrane-localized enzymes are coloured dark green in the image. First, dihydroxyacetone phosphate (or glycerone phosphate) from glycolysis is used by the cytosolic enzyme glycerol-3-phosphate dehydrogenase [NAD(+)] to synthesize sn-glycerol 3-phosphate. Second, the mitochondrial outer membrane enzyme glycerol-3-phosphate acyltransferase esterifies an acyl-group to the sn-1 position of sn-glycerol 3-phosphate to form 1-acyl-sn-glycerol 3-phosphate (lysophosphatidic acid or LPA). Third, the enzyme 1-acyl-sn-glycerol-3-phosphate acyltransferase converts LPA into phosphatidic acid (PA or 1,2-diacyl-sn-glycerol 3-phosphate) by esterifying an acyl-group to the sn-2 position of the glycerol backbone. PA is then transferred to the inner mitochondrial membrane to continue cardiolipin synthesis. Fourth, magnesium-dependent phosphatidate cytidylyltransferase catalyzes the conversion of PA into CDP-diacylglycerol. Fifth, CDP-diacylglycerol--glycerol-3-phosphate 3-phosphatidyltransferase synthesizes phosphatidylglycerophosphate (PGP). Sixth, phosphatidylglycerophosphatase and protein-tyrosine phosphatase dephosphorylates PGP to form phosphatidylglycerol (PG). Last, cardiolipin synthase catalyzes the synthesis of cardiolipin by transferring a phosphatidyl group from a second CDP-diacylglycerol to PG. It requires a divalent metal cation cofactor.

Reactions among these elements
1. Dihydroxyacetone phosphate + NADH => Glycerol 3-phosphate + NAD; enzyme: Glycerol-3-phosphate dehydrogenase [NAD(+)], cytoplasmic (GPD1)
2. Octanoyl-CoA + Glycerol 3-phosphate => Coenzyme A + LysoPA(8:0/0:0); enzyme: Glycerol-3-phosphate acyltransferase (GPAM)
3. LysoPA(8:0/0:0) + Tetradecanoyl-CoA  => Coenzyme A + PA(8:0/14:0); enzyme: 1-Acyl-sn-glycerol-3-phosphate acyltransferase epsilon

Proteins
Glycerol-3-phosphate dehydrogenase [NAD(+)], cytoplasmic (GPD1, P21695); 1-Acyl-sn-glycerol-3-phosphate acyltransferase epsilon (AGPAT5, Q9NUQ2); Phosphatidate cytidylyltransferase 2 (CDS2, O95674); CDP-diacylglycerol--glycerol-3-phosphate 3-phosphatidyltransferase, mitochondrial (PGS1, Q32NB8); Phosphatidylglycerophosphatase and protein-tyrosine phosphatase 1 (PTPMT1, Q8WUK0); Cardiolipin synthase (CRLS1, Q9UJA2); Glycerol-3-phosphate acyltransferase

Genes in the diagram
GPAM

Metabolites
Coenzyme A; Cytidine monophosphate; Cytidine triphosphate; Dihydroxyacetone phosphate; Glycerol 3-phosphate; Hydrogen Ion; LysoPA(8:0/0:0); NAD; NADH; Octanoyl-CoA; PA(8:0/14:0); PG(16:0/16:0); Phosphate; Pyrophosphate; Tetradecanoyl-CoA ; Water

References
PMID 16678169, PMID 21173190, PMID 22409430, PMID 16460752, PMID 24549054, PMID 7772607, PMID 14702039, PMID 17974005